One subsystem of MegaModel for ASV00008 from 14 GCFs (ModelSEED/ProjectNotebooks), a genome-scale metabolic model of an organism or community that the file does not name: 4 reactions and 5 genes.
The model file names no subsystems; reactions are grouped by the subsystem or pathway that their identifiers have in BiGG, VMH, KEGG or MetaCyc, so a group may be only a fragment of its pathway.

- Undecaprenyl-diphospho-N-acetylmuramoyl-(N-acetylglucosamine)-L-alanyl-D-glutamyl-L-lysyl-D-alanyl-D-alanine + ATP + Ammonium -> Undecaprenyl-diphospho-N-acetylmuramoyl-(N-acetylglucosamine)-L-alanyl-D-glutaminyl-L-lysyl-D-alanyl-D-alanine + ADP + H+ + phosphate in the cytosol. glutamine synthetase (uaaAgld) (EC 6.3.1.2), encoded by HMPREF5175_RS04380.
- UDP-N-acetylmuramoyl-L-alanyl-gamma-D-glutamyl-L-lysyl-D-alanyl-D-alanine + Undecaprenyl phosphate -> Undecaprenyl-diphospho-N-acetylmuramoyl-L-alanyl-gamma-D-glutamyl-L-lysyl-D-alanyl-D-alanine + UMP in the cytosol. phospho-N-acetylmuramoyl-pentapeptide-transferase (gamma-glutamate) (EC 2.7.8.13), encoded by HMPREF5175_RS03240 or WP_003657218.1.
- Undecaprenyl-diphospho-N-acetylmuramoyl-L-alanyl-gamma-D-glutamyl-L-lysyl-D-alanyl-D-alanine + UDP-N-acetyl-alpha-D-glucosamine(2-) -> H+ + Undecaprenyl-diphospho-N-acetylmuramoyl-(N-acetylglucosamine)-L-alanyl-gamma-D-glutamyl-L-lysyl-D-alanyl-D-alanine + UDP in the cytosol. UDP-N-acetylglucosamine-N-acetylmuramyl-(pentapeptide)pyrophosphoryl-undecaprenol N-acetylglucosamine transferase (EC 2.4.1.227), encoded by HMPREF5175_RS03230 or WP_003647102.1.
- Undecaprenyl-diphospho-N-acetylmuramoyl-(N-acetylglucosamine)-L-alanyl-gamma-D-glutamyl-L-lysyl-D-alanyl-D-alanine + ATP + Ammonium -> Undecaprenyl-diphospho-N-acetylmuramoyl-(N-acetylglucosamine)-L-alanyl-D-isoglutaminyl-L-lysyl-D-alanyl-D-alanine + ADP + H+ + phosphate in the cytosol. glutamine synthetase (uaaGgla) (EC 6.3.1.2), encoded by HMPREF5175_RS04380.

Subsystem: Peptidoglycan Metabolism